KBase model GCF_001280225.1: Cofactor and Prosthetic Group Biosynthesis
Organism: Buchnera aphidicola (Aphis glycines)
4 reactions and 2 genes.
The model file names no subsystems; reactions are grouped by the subsystem or pathway that their identifiers have in BiGG, VMH, KEGG or MetaCyc, so a group may be only a fragment of its pathway.

reaction | equation | compartment | EC | gene rule | PMID
rxn08180_c0: Biotin synthase | S-Adenosyl-L-methionine + S + Dethiobiotin => L-Methionine + H+ + BIOT + 5'-Deoxyadenosine | cytosol | 2.8.1.6 | IX46_RS01445 | -
rxn05293_c0: 2C-methyl-D-erythritol 2,4 cyclodiphosphate dehydratase | NADH + H+ + 2-C-methyl-D-erythritol2-4-cyclodiphosphate => H2O + NAD + 1-Hydroxy-2-methyl-2-butenyl 4-diphosphate | cytosol | - | IX46_RS01425 | -
rxn09180_c0: protoporphyrinogen oxidase (anaerobic) | 3 Fumarate + ProtoporphyrinogenIX => 3 Succinate + Protoporphyrin | cytosol | 1.3.3.4 | - | -
rxn09310_c0: thiazole phosphate synthesis | ATP + L-Tyrosine + L-Cysteine + 1-deoxy-D-xylulose5-phosphate => H2O + CO2 + PPi + AMP + L-Alanine + 2 H+ + 4-Methyl-5--2-phosphoethyl-thiazole + 4-Hydroxy-benzylalcohol | cytosol | - | - | -

Genes: IX46_RS01445, IX46_RS01425